bin8.mdl (vicru93/Community-scale-metabolic-modelling-in-AD): Pentose and glucuronate interconversions
Organism: an organism or community that the file does not name
4 reactions and 12 genes.
The model file names no subsystems; reactions are grouped by the subsystem or pathway that their identifiers have in BiGG, VMH, KEGG or MetaCyc, so a group may be only a fragment of its pathway.

1. ATP:D-xylulose 5-phosphotransferase, EC 2.7.1.17
   ATP + D-Lyxulose => ADP + H+ + D-Xylulose5-phosphate  (cytosol)
   Genes: bin8.fa_assembly.RAST.CDS.2003 and bin8.fa_assembly.RAST.CDS.1003 and bin8.fa_assembly.RAST.CDS.1232_mRNA and bin8.fa_assembly.RAST.CDS.1232 and bin8.fa_assembly.RAST.CDS.1003_mRNA and bin8.fa_assembly.RAST.CDS.2003_mRNA

2. 2-Dehydro-3-deoxy-D-gluconate:NAD+ 5-oxidoreductase, EC 1.1.1.125, 1.1.1.127
   NAD + 2-keto-3-deoxygluconate <=> NADH + H+ + 2,5-Diketo-3-deoxy-D-gluconate  (cytosol)
   Genes: bin8.fa_assembly.RAST.CDS.944 and bin8.fa_assembly.RAST.CDS.91

3. D-Mannonate:NAD+ 5-oxidoreductase, EC 1.1.1.57
   NAD + D-Mannonate <=> NADH + H+ + D-Fructuronate  (cytosol)
   Genes: bin8.fa_assembly.RAST.CDS.2099_mRNA and bin8.fa_assembly.RAST.CDS.2099

4. L-lyxose aldose-ketose-isomerase, EC 5.3.1.-
   L-Lyxulose <=> L-Lyxose  (cytosol)
   Genes: bin8.fa_assembly.RAST.CDS.332 and bin8.fa_assembly.RAST.CDS.1022